Inositol phosphate metabolism in an organism or community that the file does not name
Subsystem of SRR9220474.asm1 (Gibbons-Lab/2021_microbiome_course_data), a genome-scale metabolic model of an organism or community that the file does not name. It holds 3 reactions and 2 genes.
The model file names no subsystems; reactions are grouped by the subsystem or pathway that their identifiers have in BiGG, VMH, KEGG or MetaCyc, so a group may be only a fragment of its pathway.

reaction | equation | compartment | EC | gene rule | PMID
MI1PS: Myo Inositol 1 phosphate synthase | D-Glucose 6-phosphate -> 1D-myo-Inositol 1-phosphate | cytosol | 5.5.1.4 | k141_9_91 | -
MI3PS: 1D-myo-inositol-3-phosphate lyase (isomerizing) | D-Glucose 6-phosphate <-> 1D-myo-Inositol 3-phosphate | cytosol | 5.5.1.4 | k141_9_91 | -
MI3PP: 1D-myo-Inositol 3-phosphate phosphohydrolase | H2O + 1D-myo-Inositol 3-phosphate -> Myo-Inositol + Phosphate | cytosol | 3.1.3.25 | k141_26_235 | -